modelKMX_Insulin (edkerk/pcSecYeastSpecies): Reactions with no subsystem (part 32 of 115)
Organism: an organism or community that the file does not name
17127 reactions and 738 genes.

5972. KLMA 40509 DSB OG M1 M8 GLNG Golgi N linked glycosylation III sec MPoLII complex (KLMA_40509_GLNG_Golgi_N_linked_glycosylation_III_sec_MPoLII_complex)
   31.2 GDP-alpha-D-mannose[Golgi] + KLMA 40509 DSB OG M1 M8 GNG G2[Golgi] -> 31.2 GDP[Golgi] + KLMA 40509 DSB OG M1 M8 GNG G3[Golgi]  (Golgi)

5973. KLMA 40509 DSB OG M1 M8 GLNG Golgi N linked glycosylation II sec Mnn1p Mnn2p Mnn5p complex (KLMA_40509_GLNG_Golgi_N_linked_glycosylation_II_sec_Mnn1p_Mnn2p_Mnn5p_complex)
   4 GDP-alpha-D-mannose[Golgi] + KLMA 40509 DSB OG M1 M8 GNG G3[Golgi] -> 4 GDP[Golgi] + KLMA 40509 DSB OG M1 M8 GNG G4[Golgi]  (Golgi)

5974. KLMA 40509 DSB OG M1 M8 GNG G4 GLOG Golgi O linked manosylation I sec Kre2p ktr1p ktr3p complex (KLMA_40509_GLOG_Golgi_O_linked_manosylation_I_sec_Kre2p_ktr1p_ktr3p_complex)
   3 GDP-alpha-D-mannose[Golgi] + KLMA 40509 DSB OG M1 M8 GNG G4[Golgi] -> 3 GDP[Golgi] + KLMA 40509 DSB OG M1 M8 GNG G4 GOG G1[Golgi]  (Golgi)

5975. KLMA 40509 DSB OG M1 M8 GNG G4 GLOG Golgi O linked manosylation II sec Mnn1p complex (KLMA_40509_GLOG_Golgi_O_linked_manosylation_II_sec_Mnn1p_complex)
   2 GDP-alpha-D-mannose[Golgi] + KLMA 40509 DSB OG M1 M8 GNG G4 GOG G1[Golgi] -> 2 GDP[Golgi] + KLMA 40509 DSB OG M1 M8 GNG G4 GOG G2[Golgi]  (Golgi)

5976. KLMA_40509_DSB_OG_M1_M8_GNG_G4_GOG_G2 Mature (KLMA_40509_Mature)
   KLMA 40509 DSB OG M1 M8 GNG G4 GOG G2[Golgi] -> KLMA 40509 DSB OG M1 M8 GNG G4 GOG G2 mature[Golgi]  (Golgi)

5977. KLMA_40509_DSB_OG_M1_M8_GNG_G4_GOG_G2_mature_GLER3_final demand (KLMA_40509_GLER3_Final_demand)
   KLMA_40509_mature -> KLMA_40509_folding  (endoplasmic reticulum)

5978. KLMA 40511 OG M1 ERAD2B (KLMA_40511_ERAD2B)
   KLMA_40511_OG_M1_misf -> KLMA_40511_OG_M1_misf_G1  (endoplasmic reticulum)

5979. KLMA_40511_OG_M1_ER no real function3 (KLMA_40511_ERAD3B)
   KLMA_40511_OG_M1_misf_G1 -> KLMA_40511_OG_M1_misf_G2  (endoplasmic reticulum)

5980. KLMA_40511_OG_M1_ER no real function4 (KLMA_40511_ERAD4B)
   KLMA_40511_OG_M1_misf_G2 -> KLMA_40511_OG_M1_misf_G3  (endoplasmic reticulum)

5981. KLMA 40511 OG M1 GPImisfoldII (KLMA_40511_ERAD5B)
   KLMA_40511_OG_M1_misf_G3 -> KLMA_40511_OG_M1_misf_G4  (endoplasmic reticulum)

5982. KLMA_40511_OG_M1_Survaliancecplx formation of misfoled protein_Yos9p_Hrd3p_Hrd1p_Usa1p_Der1p (KLMA_40511_ERADL_sec_Cue1p_Ubc6p_Ubc7p_Yos9p_Hrd1p_Hrd3p_Der1p_Usa1p_complex)
   KLMA_40511_OG_M1_misf_G4 -> KLMA_40511_OG_M1_misf_G5  (endoplasmic reticulum)

5983. KLMA_40511_degradation_misfolding_c
   KLMA 40511 misfolding -> KLMA 40511 subunit  (cytoplasm)

5984. r_KLMA_40511_subunit_degradation
   48 ATP + 48 H2O + KLMA 40511 subunit -> 48 H+ + 48 ADP + 48 phosphate + L-glycine + 3 L-serine + 3 L-glutamate + 2 L-aspartate + 5 L-alanine + 3 L-asparagine + 3 L-arginine + 2 L-methionine + 3 L-leucine + L-valine + 3 L-isoleucine + 3 L-lysine + 3 L-proline + 2 L-phenylalanine + L-tyrosine  (cytoplasm)

5985. KLMA 40511 OG M1 cycle accumulation (KLMA_40511_cycle_accumulation)
   KLMA_40511_OG_M1_misf -> KLMA_40511_OG_M1_misf2  (endoplasmic reticulum)

5986. KLMA 40511 OG M1 GLOG Golgi O linked manosylation I sec Kre2p ktr1p ktr3p complex (KLMA_40511_GLOG_Golgi_O_linked_manosylation_I_sec_Kre2p_ktr1p_ktr3p_complex)
   3 GDP-alpha-D-mannose[Golgi] + KLMA 40511 OG M1[Golgi] -> 3 GDP[Golgi] + KLMA 40511 OG M1 GOG G1[Golgi]  (Golgi)

5987. KLMA 40511 OG M1 GLOG Golgi O linked manosylation II sec Mnn1p complex (KLMA_40511_GLOG_Golgi_O_linked_manosylation_II_sec_Mnn1p_complex)
   2 GDP-alpha-D-mannose[Golgi] + KLMA 40511 OG M1 GOG G1[Golgi] -> 2 GDP[Golgi] + KLMA 40511 OG M1 GOG G2[Golgi]  (Golgi)

5988. KLMA_40511_OG_M1_GOG_G2 Mature (KLMA_40511_Mature)
   KLMA 40511 OG M1 GOG G2[Golgi] -> KLMA 40511 OG M1 GOG G2 mature[Golgi]  (Golgi)

5989. KLMA 40528 OG M1 M9 ERAD2B (KLMA_40528_ERAD2B)
   KLMA_40528_OG_M1_M9_misf -> KLMA_40528_OG_M1_M9_misf_G1  (endoplasmic reticulum)

5990. KLMA 40528 OG M1 M9 GPImisfoldII (KLMA_40528_ERAD5B)
   KLMA_40528_OG_M1_M9_misf_G3 -> KLMA_40528_OG_M1_M9_misf_G4  (endoplasmic reticulum)

5991. KLMA_40528_OG_M1_M9_Survaliancecplx formation of misfoled protein_Yos9p_Hrd3p_Hrd1p_Usa1p_Der1p (KLMA_40528_ERADL_sec_Cue1p_Ubc6p_Ubc7p_Yos9p_Hrd1p_Hrd3p_Der1p_Usa1p_complex)
   KLMA_40528_OG_M1_M9_misf_G4 -> KLMA_40528_OG_M1_M9_misf_G5  (endoplasmic reticulum)

5992. KLMA_40528_degradation_misfolding_c
   KLMA 40528 misfolding -> KLMA 40528 subunit  (cytoplasm)

5993. r_KLMA_40528_subunit_degradation
   635 ATP + 635 H2O + KLMA 40528 subunit -> 635 H+ + 635 ADP + 635 phosphate + 27 L-glycine + 34 L-serine + 31 L-glutamate + 12 L-glutamine + 30 L-aspartate + 29 L-alanine + 22 L-asparagine + 18 L-arginine + 27 L-threonine + 16 L-cysteine + 3 L-tryptophan + 16 L-methionine + 42 L-leucine + 37 L-valine + 28 L-isoleucine + 30 L-lysine + 21 L-proline + 18 L-histidine + 29 L-phenylalanine + 20 L-tyrosine  (cytoplasm)

5994. KLMA 40528 OG M1 M9 cycle accumulation (KLMA_40528_cycle_accumulation)
   KLMA_40528_OG_M1_M9_misf -> KLMA_40528_OG_M1_M9_misf2  (endoplasmic reticulum)

5995. KLMA 40528 OG M1 M8 GLNG Golgi N linked glycosylation I sec Och1p complex (KLMA_40528_GLNG_Golgi_N_linked_glycosylation_I_sec_Och1p_complex)
   GDP-alpha-D-mannose[Golgi] + KLMA 40528 OG M1 M8[Golgi] -> GDP[Golgi] + KLMA 40528 OG M1 M8 GNG G1[Golgi]  (Golgi)

5996. KLMA 40528 OG M1 M8 GLNG Golgi N linked glycosylation II sec MPOLI complex (KLMA_40528_GLNG_Golgi_N_linked_glycosylation_II_sec_MPOLI_complex)
   GDP-alpha-D-mannose[Golgi] + KLMA 40528 OG M1 M8 GNG G1[Golgi] -> GDP[Golgi] + KLMA 40528 OG M1 M8 GNG G2[Golgi]  (Golgi)

5997. KLMA 40528 OG M1 M8 GLNG Golgi N linked glycosylation III sec MPoLII complex (KLMA_40528_GLNG_Golgi_N_linked_glycosylation_III_sec_MPoLII_complex)
   7.8 GDP-alpha-D-mannose[Golgi] + KLMA 40528 OG M1 M8 GNG G2[Golgi] -> 7.8 GDP[Golgi] + KLMA 40528 OG M1 M8 GNG G3[Golgi]  (Golgi)

5998. KLMA 40528 OG M1 M8 GLNG Golgi N linked glycosylation II sec Mnn1p Mnn2p Mnn5p complex (KLMA_40528_GLNG_Golgi_N_linked_glycosylation_II_sec_Mnn1p_Mnn2p_Mnn5p_complex)
   GDP-alpha-D-mannose[Golgi] + KLMA 40528 OG M1 M8 GNG G3[Golgi] -> GDP[Golgi] + KLMA 40528 OG M1 M8 GNG G4[Golgi]  (Golgi)

5999. KLMA 40528 OG M1 M8 GNG G4 GLOG Golgi O linked manosylation I sec Kre2p ktr1p ktr3p complex (KLMA_40528_GLOG_Golgi_O_linked_manosylation_I_sec_Kre2p_ktr1p_ktr3p_complex)
   3 GDP-alpha-D-mannose[Golgi] + KLMA 40528 OG M1 M8 GNG G4[Golgi] -> 3 GDP[Golgi] + KLMA 40528 OG M1 M8 GNG G4 GOG G1[Golgi]  (Golgi)

6000. KLMA 40528 OG M1 M8 GNG G4 GLOG Golgi O linked manosylation II sec Mnn1p complex (KLMA_40528_GLOG_Golgi_O_linked_manosylation_II_sec_Mnn1p_complex)
   2 GDP-alpha-D-mannose[Golgi] + KLMA 40528 OG M1 M8 GNG G4 GOG G1[Golgi] -> 2 GDP[Golgi] + KLMA 40528 OG M1 M8 GNG G4 GOG G2[Golgi]  (Golgi)

6001. KLMA_40528_OG_M1_M8_GNG_G4_GOG_G2 Mature (KLMA_40528_Mature)
   KLMA 40528 OG M1 M8 GNG G4 GOG G2[Golgi] -> KLMA 40528 OG M1 M8 GNG G4 GOG G2 mature[Golgi]  (Golgi)

6002. KLMA_40537_ERAD2B
   KLMA_40537_misf -> KLMA_40537_misf_G1  (endoplasmic reticulum)

6003. KLMA_40537_ER no real function3 (KLMA_40537_ERAD3B)
   KLMA_40537_misf_G1 -> KLMA_40537_misf_G2  (endoplasmic reticulum)

6004. KLMA_40537_ER no real function4 (KLMA_40537_ERAD4B)
   KLMA_40537_misf_G2 -> KLMA_40537_misf_G3  (endoplasmic reticulum)

6005. KLMA 40537 GPImisfoldII (KLMA_40537_ERAD5B)
   KLMA_40537_misf_G3 -> KLMA_40537_misf_G4  (endoplasmic reticulum)

6006. KLMA_40537_Survaliancecplx formation of misfoled protein_Yos9p_Hrd3p_Hrd1p_Usa1p_Der1p (KLMA_40537_ERADL_sec_Cue1p_Ubc6p_Ubc7p_Yos9p_Hrd1p_Hrd3p_Der1p_Usa1p_complex)
   KLMA_40537_misf_G4 -> KLMA_40537_misf_G5  (endoplasmic reticulum)

6007. KLMA 40537 ERAD sec Dsk2p Rad23p Uba1p complex (KLMA_40537_ERAD7C_sec_Dsk2p_Rad23p_Uba1p_complex)
   KLMA 40537 misf G6 -> KLMA 40537 misfolding  (cytoplasm)

6008. KLMA_40537_degradation_misfolding_c
   KLMA 40537 misfolding -> KLMA 40537 subunit  (cytoplasm)

6009. r_KLMA_40537_subunit_degradation
   418 ATP + 418 H2O + KLMA 40537 subunit -> 418 H+ + 418 ADP + 418 phosphate + 14 L-glycine + 21 L-serine + 17 L-glutamate + 8 L-glutamine + 21 L-aspartate + 12 L-alanine + 16 L-asparagine + 13 L-arginine + 14 L-threonine + 3 L-cysteine + 7 L-tryptophan + 10 L-methionine + 40 L-leucine + 26 L-valine + 27 L-isoleucine + 26 L-lysine + 13 L-proline + 6 L-histidine + 13 L-phenylalanine + 16 L-tyrosine  (cytoplasm)

6010. KLMA_40537_cycle_accumulation
   KLMA_40537_misf -> KLMA_40537_misf2  (endoplasmic reticulum)

6011. KLMA_40537 Mature (KLMA_40537_Mature)
   KLMA_40537[Golgi] -> KLMA 40537 mature[Golgi]  (Golgi)

6012. KLMA_40537_mature_GLER3_final demand (KLMA_40537_GLER3_Final_demand)
   KLMA_40537_mature -> KLMA_40537_folding  (endoplasmic reticulum)

6013. KLMA 40539 GPI G6 M9 ERAD2B (KLMA_40539_ERAD2B)
   KLMA_40539_GPI_G6_M9_misf -> KLMA_40539_GPI_G6_M9_misf_G1  (endoplasmic reticulum)

6014. KLMA 40539 GPI G6 M9 sec Cue1p Ubc6p Ubc7p Hrd1p Hrd3p Der1p complex (KLMA_40539_ERADM_sec_Cue1p_Ubc6p_Ubc7p_Hrd1p_Hrd3p_Der1p_complex)
   KLMA_40539_GPI_G6_M9_misf_G4 -> KLMA_40539_GPI_G6_M9_misf_G5  (endoplasmic reticulum)

6015. KLMA 40539 GPI G6 M9 ERADM2 sec Cue1p Ubc6p Ubc7p Doa10p complex (KLMA_40539_ERADM2_sec_Cue1p_Ubc6p_Ubc7p_Doa10p_complex)
   KLMA_40539_GPI_G6_M9_misf_G4 -> KLMA_40539_GPI_G6_M9_misf_G5  (endoplasmic reticulum)

6016. KLMA_40539_degradation_misfolding_c
   KLMA 40539 misfolding -> KLMA 40539 subunit  (cytoplasm)

6017. r_KLMA_40539_subunit_degradation
   661 ATP + 661 H2O + KLMA 40539 subunit -> 661 H+ + 661 ADP + 661 phosphate + 24 L-glycine + 37 L-serine + 28 L-glutamate + 13 L-glutamine + 28 L-aspartate + 28 L-alanine + 22 L-asparagine + 18 L-arginine + 33 L-threonine + 10 L-cysteine + 5 L-tryptophan + 11 L-methionine + 53 L-leucine + 33 L-valine + 36 L-isoleucine + 37 L-lysine + 23 L-proline + 10 L-histidine + 34 L-phenylalanine + 27 L-tyrosine  (cytoplasm)

6018. KLMA 40539 GPI G6 M9 cycle accumulation (KLMA_40539_cycle_accumulation)
   KLMA_40539_GPI_G6_M9_misf -> KLMA_40539_GPI_G6_M9_misf2  (endoplasmic reticulum)

6019. KLMA 40539 GPI G6 M8 GLNG Golgi N linked glycosylation I sec Och1p complex (KLMA_40539_GLNG_Golgi_N_linked_glycosylation_I_sec_Och1p_complex)
   2 GDP-alpha-D-mannose[Golgi] + KLMA 40539 GPI G6 M8[Golgi] -> 2 GDP[Golgi] + KLMA 40539 GPI G6 M8 GNG G1[Golgi]  (Golgi)

6020. KLMA 40539 GPI G6 M8 GLNG Golgi N linked glycosylation II sec MPOLI complex (KLMA_40539_GLNG_Golgi_N_linked_glycosylation_II_sec_MPOLI_complex)
   2 GDP-alpha-D-mannose[Golgi] + KLMA 40539 GPI G6 M8 GNG G1[Golgi] -> 2 GDP[Golgi] + KLMA 40539 GPI G6 M8 GNG G2[Golgi]  (Golgi)

6021. KLMA 40539 GPI G6 M8 GLNG Golgi N linked glycosylation III sec MPoLII complex (KLMA_40539_GLNG_Golgi_N_linked_glycosylation_III_sec_MPoLII_complex)
   15.6 GDP-alpha-D-mannose[Golgi] + KLMA 40539 GPI G6 M8 GNG G2[Golgi] -> 15.6 GDP[Golgi] + KLMA 40539 GPI G6 M8 GNG G3[Golgi]  (Golgi)

6022. KLMA 40539 GPI G6 M8 GLNG Golgi N linked glycosylation II sec Mnn1p Mnn2p Mnn5p complex (KLMA_40539_GLNG_Golgi_N_linked_glycosylation_II_sec_Mnn1p_Mnn2p_Mnn5p_complex)
   2 GDP-alpha-D-mannose[Golgi] + KLMA 40539 GPI G6 M8 GNG G3[Golgi] -> 2 GDP[Golgi] + KLMA 40539 GPI G6 M8 GNG G4[Golgi]  (Golgi)

6023. KLMA_40539_GPI_G6_M8_GNG_G4 Mature (KLMA_40539_Mature)
   KLMA 40539 GPI G6 M8 GNG G4[Golgi] -> KLMA 40539 GPI G6 M8 GNG G4 mature[Golgi]  (Golgi)

6024. KLMA 40569 M9 ERAD2B (KLMA_40569_ERAD2B)
   KLMA_40569_M9_misf -> KLMA_40569_M9_misf_G1  (endoplasmic reticulum)

6025. KLMA 40569 M9 GPImisfoldII (KLMA_40569_ERAD5B)
   KLMA_40569_M9_misf_G3 -> KLMA_40569_M9_misf_G4  (endoplasmic reticulum)

6026. KLMA_40569_M9_Survaliancecplx formation of misfoled protein_Yos9p_Hrd3p_Hrd1p_Usa1p_Der1p (KLMA_40569_ERADL_sec_Cue1p_Ubc6p_Ubc7p_Yos9p_Hrd1p_Hrd3p_Der1p_Usa1p_complex)
   KLMA_40569_M9_misf_G4 -> KLMA_40569_M9_misf_G5  (endoplasmic reticulum)

6027. KLMA_40569_degradation_misfolding_c
   KLMA 40569 misfolding -> KLMA 40569 subunit  (cytoplasm)

6028. r_KLMA_40569_subunit_degradation
   764 ATP + 764 H2O + KLMA 40569 subunit -> 764 H+ + 764 ADP + 764 phosphate + 23 L-glycine + 56 L-serine + 23 L-glutamate + 20 L-glutamine + 32 L-aspartate + 25 L-alanine + 27 L-asparagine + 18 L-arginine + 38 L-threonine + 10 L-cysteine + 6 L-tryptophan + 8 L-methionine + 75 L-leucine + 34 L-valine + 44 L-isoleucine + 41 L-lysine + 25 L-proline + 14 L-histidine + 37 L-phenylalanine + 33 L-tyrosine  (cytoplasm)

6029. KLMA 40569 M9 cycle accumulation (KLMA_40569_cycle_accumulation)
   KLMA_40569_M9_misf -> KLMA_40569_M9_misf2  (endoplasmic reticulum)

6030. KLMA 40569 M8 GLNG Golgi N linked glycosylation I sec Och1p complex (KLMA_40569_GLNG_Golgi_N_linked_glycosylation_I_sec_Och1p_complex)
   3 GDP-alpha-D-mannose[Golgi] + KLMA 40569 M8[Golgi] -> 3 GDP[Golgi] + KLMA 40569 M8 GNG G1[Golgi]  (Golgi)

6031. KLMA 40569 M8 GLNG Golgi N linked glycosylation II sec MPOLI complex (KLMA_40569_GLNG_Golgi_N_linked_glycosylation_II_sec_MPOLI_complex)
   3 GDP-alpha-D-mannose[Golgi] + KLMA 40569 M8 GNG G1[Golgi] -> 3 GDP[Golgi] + KLMA 40569 M8 GNG G2[Golgi]  (Golgi)

6032. KLMA 40569 M8 GLNG Golgi N linked glycosylation III sec MPoLII complex (KLMA_40569_GLNG_Golgi_N_linked_glycosylation_III_sec_MPoLII_complex)
   23.4 GDP-alpha-D-mannose[Golgi] + KLMA 40569 M8 GNG G2[Golgi] -> 23.4 GDP[Golgi] + KLMA 40569 M8 GNG G3[Golgi]  (Golgi)

6033. KLMA 40569 M8 GLNG Golgi N linked glycosylation II sec Mnn1p Mnn2p Mnn5p complex (KLMA_40569_GLNG_Golgi_N_linked_glycosylation_II_sec_Mnn1p_Mnn2p_Mnn5p_complex)
   3 GDP-alpha-D-mannose[Golgi] + KLMA 40569 M8 GNG G3[Golgi] -> 3 GDP[Golgi] + KLMA 40569 M8 GNG G4[Golgi]  (Golgi)

6034. KLMA_40569_M8_GNG_G4 Mature (KLMA_40569_Mature)
   KLMA 40569 M8 GNG G4[Golgi] -> KLMA 40569 M8 GNG G4 mature[Golgi]  (Golgi)

6035. KLMA_40573_ERAD2B
   KLMA_40573_misf -> KLMA_40573_misf_G1  (endoplasmic reticulum)

6036. KLMA_40573_ER no real function3 (KLMA_40573_ERAD3B)
   KLMA_40573_misf_G1 -> KLMA_40573_misf_G2  (endoplasmic reticulum)

6037. KLMA_40573_ER no real function4 (KLMA_40573_ERAD4B)
   KLMA_40573_misf_G2 -> KLMA_40573_misf_G3  (endoplasmic reticulum)

6038. KLMA 40573 GPImisfoldII (KLMA_40573_ERAD5B)
   KLMA_40573_misf_G3 -> KLMA_40573_misf_G4  (endoplasmic reticulum)

6039. KLMA 40573 sec Cue1p Ubc6p Ubc7p Hrd1p Hrd3p Der1p complex (KLMA_40573_ERADM_sec_Cue1p_Ubc6p_Ubc7p_Hrd1p_Hrd3p_Der1p_complex)
   KLMA_40573_misf_G4 -> KLMA_40573_misf_G5  (endoplasmic reticulum)

6040. KLMA_40573_ERADM2_sec_Cue1p_Ubc6p_Ubc7p_Doa10p_complex
   KLMA_40573_misf_G4 -> KLMA_40573_misf_G5  (endoplasmic reticulum)

6041. KLMA 40573 ERAD sec Dsk2p Rad23p Uba1p complex (KLMA_40573_ERAD7C_sec_Dsk2p_Rad23p_Uba1p_complex)
   KLMA 40573 misf G6 -> KLMA 40573 misfolding  (cytoplasm)

6042. KLMA_40573_degradation_misfolding_c
   KLMA 40573 misfolding -> KLMA 40573 subunit  (cytoplasm)

6043. r_KLMA_40573_subunit_degradation
   1102 ATP + 1102 H2O + KLMA 40573 subunit -> 1102 H+ + 1102 ADP + 1102 phosphate + 40 L-glycine + 71 L-serine + 59 L-glutamate + 47 L-glutamine + 39 L-aspartate + 44 L-alanine + 45 L-asparagine + 50 L-arginine + 55 L-threonine + 13 L-cysteine + 8 L-tryptophan + 21 L-methionine + 96 L-leucine + 50 L-valine + 51 L-isoleucine + 37 L-lysine + 39 L-proline + 22 L-histidine + 35 L-phenylalanine + 27 L-tyrosine  (cytoplasm)

6044. KLMA_40573_cycle_accumulation
   KLMA_40573_misf -> KLMA_40573_misf2  (endoplasmic reticulum)

6045. KLMA_40573 Mature (KLMA_40573_Mature)
   KLMA_40573[Golgi] -> KLMA 40573 mature[Golgi]  (Golgi)

6046. KLMA_40573_mature_GLER3_final demand (KLMA_40573_GLER3_Final_demand)
   KLMA_40573_mature -> KLMA_40573_folding  (endoplasmic reticulum)

6047. KLMA 40583 M9 ERAD2B (KLMA_40583_ERAD2B)
   KLMA_40583_M9_misf -> KLMA_40583_M9_misf_G1  (endoplasmic reticulum)

6048. KLMA 40583 M9 GPImisfoldII (KLMA_40583_ERAD5B)
   KLMA_40583_M9_misf_G3 -> KLMA_40583_M9_misf_G4  (endoplasmic reticulum)

6049. KLMA_40583_M9_Survaliancecplx formation of misfoled protein_Yos9p_Hrd3p_Hrd1p_Usa1p_Der1p (KLMA_40583_ERADL_sec_Cue1p_Ubc6p_Ubc7p_Yos9p_Hrd1p_Hrd3p_Der1p_Usa1p_complex)
   KLMA_40583_M9_misf_G4 -> KLMA_40583_M9_misf_G5  (endoplasmic reticulum)

6050. KLMA_40583_degradation_misfolding_c
   KLMA 40583 misfolding -> KLMA 40583 subunit  (cytoplasm)

6051. r_KLMA_40583_subunit_degradation
   708 ATP + 708 H2O + KLMA 40583 subunit -> 708 H+ + 708 ADP + 708 phosphate + 41 L-glycine + 41 L-serine + 30 L-glutamate + 16 L-glutamine + 31 L-aspartate + 28 L-alanine + 30 L-asparagine + 15 L-arginine + 36 L-threonine + 9 L-cysteine + 3 L-tryptophan + 13 L-methionine + 54 L-leucine + 45 L-valine + 30 L-isoleucine + 47 L-lysine + 25 L-proline + 13 L-histidine + 16 L-phenylalanine + 23 L-tyrosine  (cytoplasm)

6052. KLMA 40583 M9 cycle accumulation (KLMA_40583_cycle_accumulation)
   KLMA_40583_M9_misf -> KLMA_40583_M9_misf2  (endoplasmic reticulum)

6053. KLMA 40583 M8 GLNG Golgi N linked glycosylation I sec Och1p complex (KLMA_40583_GLNG_Golgi_N_linked_glycosylation_I_sec_Och1p_complex)
   6 GDP-alpha-D-mannose[Golgi] + KLMA 40583 M8[Golgi] -> 6 GDP[Golgi] + KLMA 40583 M8 GNG G1[Golgi]  (Golgi)

6054. KLMA 40583 M8 GLNG Golgi N linked glycosylation II sec MPOLI complex (KLMA_40583_GLNG_Golgi_N_linked_glycosylation_II_sec_MPOLI_complex)
   6 GDP-alpha-D-mannose[Golgi] + KLMA 40583 M8 GNG G1[Golgi] -> 6 GDP[Golgi] + KLMA 40583 M8 GNG G2[Golgi]  (Golgi)

6055. KLMA 40583 M8 GLNG Golgi N linked glycosylation III sec MPoLII complex (KLMA_40583_GLNG_Golgi_N_linked_glycosylation_III_sec_MPoLII_complex)
   46.8 GDP-alpha-D-mannose[Golgi] + KLMA 40583 M8 GNG G2[Golgi] -> 46.8 GDP[Golgi] + KLMA 40583 M8 GNG G3[Golgi]  (Golgi)

6056. KLMA 40583 M8 GLNG Golgi N linked glycosylation II sec Mnn1p Mnn2p Mnn5p complex (KLMA_40583_GLNG_Golgi_N_linked_glycosylation_II_sec_Mnn1p_Mnn2p_Mnn5p_complex)
   6 GDP-alpha-D-mannose[Golgi] + KLMA 40583 M8 GNG G3[Golgi] -> 6 GDP[Golgi] + KLMA 40583 M8 GNG G4[Golgi]  (Golgi)

6057. KLMA_40583_M8_GNG_G4 Mature (KLMA_40583_Mature)
   KLMA 40583 M8 GNG G4[Golgi] -> KLMA 40583 M8 GNG G4 mature[Golgi]  (Golgi)

6058. KLMA_40588 folding into n (KLMA_40588_folding_n)
   KLMA 40588 peptide -> KLMA 40588 folding  (nucleus)

6059. KLMA_40588 Misfolding (KLMA_40588_misfold_n)
   KLMA 40588 folding -> KLMA 40588 misfolding  (nucleus)

6060. KLMA_40588 Misfolding (KLMA_40588_degradation_misfolding_n)
   KLMA 40588 misfolding -> KLMA 40588 subunit  (nucleus)

6061. KLMA 40592 M9 ERAD2B (KLMA_40592_ERAD2B)
   KLMA_40592_M9_misf -> KLMA_40592_M9_misf_G1  (endoplasmic reticulum)

6062. KLMA 40592 M9 GPImisfoldII (KLMA_40592_ERAD5B)
   KLMA_40592_M9_misf_G3 -> KLMA_40592_M9_misf_G4  (endoplasmic reticulum)

6063. KLMA 40592 M9 sec Cue1p Ubc6p Ubc7p Hrd1p Hrd3p Der1p complex (KLMA_40592_ERADM_sec_Cue1p_Ubc6p_Ubc7p_Hrd1p_Hrd3p_Der1p_complex)
   KLMA_40592_M9_misf_G4 -> KLMA_40592_M9_misf_G5  (endoplasmic reticulum)

6064. KLMA 40592 M9 ERADM2 sec Cue1p Ubc6p Ubc7p Doa10p complex (KLMA_40592_ERADM2_sec_Cue1p_Ubc6p_Ubc7p_Doa10p_complex)
   KLMA_40592_M9_misf_G4 -> KLMA_40592_M9_misf_G5  (endoplasmic reticulum)

6065. KLMA_40592_degradation_misfolding_c
   KLMA 40592 misfolding -> KLMA 40592 subunit  (cytoplasm)

6066. r_KLMA_40592_subunit_degradation
   405 ATP + 405 H2O + KLMA 40592 subunit -> 405 H+ + 405 ADP + 405 phosphate + 19 L-glycine + 23 L-serine + 17 L-glutamate + 13 L-glutamine + 14 L-aspartate + 13 L-alanine + 10 L-asparagine + 6 L-arginine + 11 L-threonine + 4 L-cysteine + 2 L-tryptophan + 9 L-methionine + 24 L-leucine + 29 L-valine + 26 L-isoleucine + 22 L-lysine + 14 L-proline + 7 L-histidine + 34 L-phenylalanine + 16 L-tyrosine  (cytoplasm)

6067. KLMA 40592 M9 cycle accumulation (KLMA_40592_cycle_accumulation)
   KLMA_40592_M9_misf -> KLMA_40592_M9_misf2  (endoplasmic reticulum)

6068. KLMA 40592 M8 GLNG Golgi N linked glycosylation I sec Och1p complex (KLMA_40592_GLNG_Golgi_N_linked_glycosylation_I_sec_Och1p_complex)
   2 GDP-alpha-D-mannose[Golgi] + KLMA 40592 M8[Golgi] -> 2 GDP[Golgi] + KLMA 40592 M8 GNG G1[Golgi]  (Golgi)

6069. KLMA 40592 M8 GLNG Golgi N linked glycosylation II sec MPOLI complex (KLMA_40592_GLNG_Golgi_N_linked_glycosylation_II_sec_MPOLI_complex)
   2 GDP-alpha-D-mannose[Golgi] + KLMA 40592 M8 GNG G1[Golgi] -> 2 GDP[Golgi] + KLMA 40592 M8 GNG G2[Golgi]  (Golgi)

6070. KLMA 40592 M8 GLNG Golgi N linked glycosylation III sec MPoLII complex (KLMA_40592_GLNG_Golgi_N_linked_glycosylation_III_sec_MPoLII_complex)
   15.6 GDP-alpha-D-mannose[Golgi] + KLMA 40592 M8 GNG G2[Golgi] -> 15.6 GDP[Golgi] + KLMA 40592 M8 GNG G3[Golgi]  (Golgi)

6071. KLMA 40592 M8 GLNG Golgi N linked glycosylation II sec Mnn1p Mnn2p Mnn5p complex (KLMA_40592_GLNG_Golgi_N_linked_glycosylation_II_sec_Mnn1p_Mnn2p_Mnn5p_complex)
   2 GDP-alpha-D-mannose[Golgi] + KLMA 40592 M8 GNG G3[Golgi] -> 2 GDP[Golgi] + KLMA 40592 M8 GNG G4[Golgi]  (Golgi)

6072. KLMA_40592_M8_GNG_G4 Mature (KLMA_40592_Mature)
   KLMA 40592 M8 GNG G4[Golgi] -> KLMA 40592 M8 GNG G4 mature[Golgi]  (Golgi)

6073. KLMA_40624 folding into m (KLMA_40624_folding_m)
   KLMA 40624 peptide -> KLMA 40624 folding  (mitochondrion)

6074. KLMA_40624 Misfolding (KLMA_40624_misfold_m)
   KLMA 40624 folding -> KLMA 40624 misfolding  (mitochondrion)

6075. KLMA_40624 Misfolding (KLMA_40624_degradation_misfolding_m)
   KLMA 40624 misfolding -> KLMA 40624 subunit  (mitochondrion)

6076. KLMA 40627 M9 ERAD2B (KLMA_40627_ERAD2B)
   KLMA_40627_M9_misf -> KLMA_40627_M9_misf_G1  (endoplasmic reticulum)

6077. KLMA 40627 M9 GPImisfoldII (KLMA_40627_ERAD5B)
   KLMA_40627_M9_misf_G3 -> KLMA_40627_M9_misf_G4  (endoplasmic reticulum)

6078. KLMA_40627_M9_Survaliancecplx formation of misfoled protein_Yos9p_Hrd3p_Hrd1p_Usa1p_Der1p (KLMA_40627_ERADL_sec_Cue1p_Ubc6p_Ubc7p_Yos9p_Hrd1p_Hrd3p_Der1p_Usa1p_complex)
   KLMA_40627_M9_misf_G4 -> KLMA_40627_M9_misf_G5  (endoplasmic reticulum)

6079. KLMA_40627_degradation_misfolding_c
   KLMA 40627 misfolding -> KLMA 40627 subunit  (cytoplasm)

6080. r_KLMA_40627_subunit_degradation
   781 ATP + 781 H2O + KLMA 40627 subunit -> 781 H+ + 781 ADP + 781 phosphate + 33 L-glycine + 59 L-serine + 18 L-glutamate + 14 L-glutamine + 20 L-aspartate + 50 L-alanine + 19 L-asparagine + 22 L-arginine + 36 L-threonine + 11 L-cysteine + 14 L-tryptophan + 16 L-methionine + 66 L-leucine + 51 L-valine + 44 L-isoleucine + 26 L-lysine + 22 L-proline + 8 L-histidine + 44 L-phenylalanine + 29 L-tyrosine  (cytoplasm)

6081. KLMA 40627 M9 cycle accumulation (KLMA_40627_cycle_accumulation)
   KLMA_40627_M9_misf -> KLMA_40627_M9_misf2  (endoplasmic reticulum)

6082. KLMA 40627 M8 GLNG Golgi N linked glycosylation I sec Och1p complex (KLMA_40627_GLNG_Golgi_N_linked_glycosylation_I_sec_Och1p_complex)
   3 GDP-alpha-D-mannose[Golgi] + KLMA 40627 M8[Golgi] -> 3 GDP[Golgi] + KLMA 40627 M8 GNG G1[Golgi]  (Golgi)

6083. KLMA 40627 M8 GLNG Golgi N linked glycosylation II sec MPOLI complex (KLMA_40627_GLNG_Golgi_N_linked_glycosylation_II_sec_MPOLI_complex)
   3 GDP-alpha-D-mannose[Golgi] + KLMA 40627 M8 GNG G1[Golgi] -> 3 GDP[Golgi] + KLMA 40627 M8 GNG G2[Golgi]  (Golgi)

6084. KLMA 40627 M8 GLNG Golgi N linked glycosylation III sec MPoLII complex (KLMA_40627_GLNG_Golgi_N_linked_glycosylation_III_sec_MPoLII_complex)
   23.4 GDP-alpha-D-mannose[Golgi] + KLMA 40627 M8 GNG G2[Golgi] -> 23.4 GDP[Golgi] + KLMA 40627 M8 GNG G3[Golgi]  (Golgi)

6085. KLMA 40627 M8 GLNG Golgi N linked glycosylation II sec Mnn1p Mnn2p Mnn5p complex (KLMA_40627_GLNG_Golgi_N_linked_glycosylation_II_sec_Mnn1p_Mnn2p_Mnn5p_complex)
   3 GDP-alpha-D-mannose[Golgi] + KLMA 40627 M8 GNG G3[Golgi] -> 3 GDP[Golgi] + KLMA 40627 M8 GNG G4[Golgi]  (Golgi)

6086. KLMA_40627_M8_GNG_G4 Mature (KLMA_40627_Mature)
   KLMA 40627 M8 GNG G4[Golgi] -> KLMA 40627 M8 GNG G4 mature[Golgi]  (Golgi)

6087. KLMA 50001 M9 ERAD2B (KLMA_50001_ERAD2B)
   KLMA_50001_M9_misf -> KLMA_50001_M9_misf_G1  (endoplasmic reticulum)

6088. KLMA 50001 M9 GPImisfoldII (KLMA_50001_ERAD5B)
   KLMA_50001_M9_misf_G3 -> KLMA_50001_M9_misf_G4  (endoplasmic reticulum)

6089. KLMA_50001_M9_Survaliancecplx formation of misfoled protein_Yos9p_Hrd3p_Hrd1p_Usa1p_Der1p (KLMA_50001_ERADL_sec_Cue1p_Ubc6p_Ubc7p_Yos9p_Hrd1p_Hrd3p_Der1p_Usa1p_complex)
   KLMA_50001_M9_misf_G4 -> KLMA_50001_M9_misf_G5  (endoplasmic reticulum)

6090. KLMA_50001_degradation_misfolding_c
   KLMA 50001 misfolding -> KLMA 50001 subunit  (cytoplasm)

6091. r_KLMA_50001_subunit_degradation
   709 ATP + 709 H2O + KLMA 50001 subunit -> 709 H+ + 709 ADP + 709 phosphate + 48 L-glycine + 44 L-serine + 20 L-glutamate + 16 L-glutamine + 13 L-aspartate + 54 L-alanine + 18 L-asparagine + 13 L-arginine + 25 L-threonine + 10 L-cysteine + 4 L-tryptophan + 21 L-methionine + 57 L-leucine + 55 L-valine + 41 L-isoleucine + 27 L-lysine + 15 L-proline + 7 L-histidine + 38 L-phenylalanine + 21 L-tyrosine  (cytoplasm)

6092. KLMA 50001 M9 cycle accumulation (KLMA_50001_cycle_accumulation)
   KLMA_50001_M9_misf -> KLMA_50001_M9_misf2  (endoplasmic reticulum)

6093. KLMA 50001 M8 GLNG Golgi N linked glycosylation I sec Och1p complex (KLMA_50001_GLNG_Golgi_N_linked_glycosylation_I_sec_Och1p_complex)
   3 GDP-alpha-D-mannose[Golgi] + KLMA 50001 M8[Golgi] -> 3 GDP[Golgi] + KLMA 50001 M8 GNG G1[Golgi]  (Golgi)

6094. KLMA 50001 M8 GLNG Golgi N linked glycosylation II sec MPOLI complex (KLMA_50001_GLNG_Golgi_N_linked_glycosylation_II_sec_MPOLI_complex)
   3 GDP-alpha-D-mannose[Golgi] + KLMA 50001 M8 GNG G1[Golgi] -> 3 GDP[Golgi] + KLMA 50001 M8 GNG G2[Golgi]  (Golgi)

6095. KLMA 50001 M8 GLNG Golgi N linked glycosylation III sec MPoLII complex (KLMA_50001_GLNG_Golgi_N_linked_glycosylation_III_sec_MPoLII_complex)
   23.4 GDP-alpha-D-mannose[Golgi] + KLMA 50001 M8 GNG G2[Golgi] -> 23.4 GDP[Golgi] + KLMA 50001 M8 GNG G3[Golgi]  (Golgi)

6096. KLMA 50001 M8 GLNG Golgi N linked glycosylation II sec Mnn1p Mnn2p Mnn5p complex (KLMA_50001_GLNG_Golgi_N_linked_glycosylation_II_sec_Mnn1p_Mnn2p_Mnn5p_complex)
   3 GDP-alpha-D-mannose[Golgi] + KLMA 50001 M8 GNG G3[Golgi] -> 3 GDP[Golgi] + KLMA 50001 M8 GNG G4[Golgi]  (Golgi)

6097. KLMA_50001_M8_GNG_G4 Mature (KLMA_50001_Mature)
   KLMA 50001 M8 GNG G4[Golgi] -> KLMA 50001 M8 GNG G4 mature[Golgi]  (Golgi)

6098. KLMA_50012 folding into m (KLMA_50012_folding_m)
   KLMA 50012 peptide -> KLMA 50012 folding  (mitochondrion)

6099. KLMA_50012 Misfolding (KLMA_50012_misfold_m)
   KLMA 50012 folding -> KLMA 50012 misfolding  (mitochondrion)

6100. KLMA_50012 Misfolding (KLMA_50012_degradation_misfolding_m)
   KLMA 50012 misfolding -> KLMA 50012 subunit  (mitochondrion)

6101. KLMA 50020 M9 ERAD2B (KLMA_50020_ERAD2B)
   KLMA_50020_M9_misf -> KLMA_50020_M9_misf_G1  (endoplasmic reticulum)

6102. KLMA 50020 M9 GPImisfoldII (KLMA_50020_ERAD5B)
   KLMA_50020_M9_misf_G3 -> KLMA_50020_M9_misf_G4  (endoplasmic reticulum)

6103. KLMA_50020_M9_Survaliancecplx formation of misfoled protein_Yos9p_Hrd3p_Hrd1p_Usa1p_Der1p (KLMA_50020_ERADL_sec_Cue1p_Ubc6p_Ubc7p_Yos9p_Hrd1p_Hrd3p_Der1p_Usa1p_complex)
   KLMA_50020_M9_misf_G4 -> KLMA_50020_M9_misf_G5  (endoplasmic reticulum)

6104. KLMA_50020_degradation_misfolding_c
   KLMA 50020 misfolding -> KLMA 50020 subunit  (cytoplasm)

6105. r_KLMA_50020_subunit_degradation
   802 ATP + 802 H2O + KLMA 50020 subunit -> 802 H+ + 802 ADP + 802 phosphate + 41 L-glycine + 40 L-serine + 22 L-glutamate + 14 L-glutamine + 26 L-aspartate + 34 L-alanine + 33 L-asparagine + 21 L-arginine + 30 L-threonine + 19 L-cysteine + 18 L-tryptophan + 19 L-methionine + 75 L-leucine + 33 L-valine + 56 L-isoleucine + 29 L-lysine + 22 L-proline + 17 L-histidine + 33 L-phenylalanine + 36 L-tyrosine  (cytoplasm)

6106. KLMA 50020 M9 cycle accumulation (KLMA_50020_cycle_accumulation)
   KLMA_50020_M9_misf -> KLMA_50020_M9_misf2  (endoplasmic reticulum)

6107. KLMA 50020 M8 GLNG Golgi N linked glycosylation I sec Och1p complex (KLMA_50020_GLNG_Golgi_N_linked_glycosylation_I_sec_Och1p_complex)
   7 GDP-alpha-D-mannose[Golgi] + KLMA 50020 M8[Golgi] -> 7 GDP[Golgi] + KLMA 50020 M8 GNG G1[Golgi]  (Golgi)

6108. KLMA 50020 M8 GLNG Golgi N linked glycosylation II sec MPOLI complex (KLMA_50020_GLNG_Golgi_N_linked_glycosylation_II_sec_MPOLI_complex)
   7 GDP-alpha-D-mannose[Golgi] + KLMA 50020 M8 GNG G1[Golgi] -> 7 GDP[Golgi] + KLMA 50020 M8 GNG G2[Golgi]  (Golgi)

6109. KLMA 50020 M8 GLNG Golgi N linked glycosylation III sec MPoLII complex (KLMA_50020_GLNG_Golgi_N_linked_glycosylation_III_sec_MPoLII_complex)
   54.6 GDP-alpha-D-mannose[Golgi] + KLMA 50020 M8 GNG G2[Golgi] -> 54.6 GDP[Golgi] + KLMA 50020 M8 GNG G3[Golgi]  (Golgi)

6110. KLMA 50020 M8 GLNG Golgi N linked glycosylation II sec Mnn1p Mnn2p Mnn5p complex (KLMA_50020_GLNG_Golgi_N_linked_glycosylation_II_sec_Mnn1p_Mnn2p_Mnn5p_complex)
   7 GDP-alpha-D-mannose[Golgi] + KLMA 50020 M8 GNG G3[Golgi] -> 7 GDP[Golgi] + KLMA 50020 M8 GNG G4[Golgi]  (Golgi)

6111. KLMA_50020_M8_GNG_G4 Mature (KLMA_50020_Mature)
   KLMA 50020 M8 GNG G4[Golgi] -> KLMA 50020 M8 GNG G4 mature[Golgi]  (Golgi)

6112. KLMA 50032 OG M1 M9 ERAD2B (KLMA_50032_ERAD2B)
   KLMA_50032_OG_M1_M9_misf -> KLMA_50032_OG_M1_M9_misf_G1  (endoplasmic reticulum)

6113. KLMA 50032 OG M1 M9 GPImisfoldII (KLMA_50032_ERAD5B)
   KLMA_50032_OG_M1_M9_misf_G3 -> KLMA_50032_OG_M1_M9_misf_G4  (endoplasmic reticulum)

6114. KLMA_50032_OG_M1_M9_Survaliancecplx formation of misfoled protein_Yos9p_Hrd3p_Hrd1p_Usa1p_Der1p (KLMA_50032_ERADL_sec_Cue1p_Ubc6p_Ubc7p_Yos9p_Hrd1p_Hrd3p_Der1p_Usa1p_complex)
   KLMA_50032_OG_M1_M9_misf_G4 -> KLMA_50032_OG_M1_M9_misf_G5  (endoplasmic reticulum)

6115. KLMA_50032_degradation_misfolding_c
   KLMA 50032 misfolding -> KLMA 50032 subunit  (cytoplasm)

6116. r_KLMA_50032_subunit_degradation
   692 ATP + 692 H2O + KLMA 50032 subunit -> 692 H+ + 692 ADP + 692 phosphate + 47 L-glycine + 42 L-serine + 25 L-glutamate + 21 L-glutamine + 15 L-aspartate + 40 L-alanine + 22 L-asparagine + 15 L-arginine + 28 L-threonine + 10 L-cysteine + 13 L-tryptophan + 19 L-methionine + 41 L-leucine + 40 L-valine + 52 L-isoleucine + 24 L-lysine + 21 L-proline + 5 L-histidine + 37 L-phenylalanine + 17 L-tyrosine  (cytoplasm)

6117. KLMA 50032 OG M1 M9 cycle accumulation (KLMA_50032_cycle_accumulation)
   KLMA_50032_OG_M1_M9_misf -> KLMA_50032_OG_M1_M9_misf2  (endoplasmic reticulum)

6118. KLMA 50032 OG M1 M8 GLNG Golgi N linked glycosylation I sec Och1p complex (KLMA_50032_GLNG_Golgi_N_linked_glycosylation_I_sec_Och1p_complex)
   2 GDP-alpha-D-mannose[Golgi] + KLMA 50032 OG M1 M8[Golgi] -> 2 GDP[Golgi] + KLMA 50032 OG M1 M8 GNG G1[Golgi]  (Golgi)

6119. KLMA 50032 OG M1 M8 GLNG Golgi N linked glycosylation II sec MPOLI complex (KLMA_50032_GLNG_Golgi_N_linked_glycosylation_II_sec_MPOLI_complex)
   2 GDP-alpha-D-mannose[Golgi] + KLMA 50032 OG M1 M8 GNG G1[Golgi] -> 2 GDP[Golgi] + KLMA 50032 OG M1 M8 GNG G2[Golgi]  (Golgi)

6120. KLMA 50032 OG M1 M8 GLNG Golgi N linked glycosylation III sec MPoLII complex (KLMA_50032_GLNG_Golgi_N_linked_glycosylation_III_sec_MPoLII_complex)
   15.6 GDP-alpha-D-mannose[Golgi] + KLMA 50032 OG M1 M8 GNG G2[Golgi] -> 15.6 GDP[Golgi] + KLMA 50032 OG M1 M8 GNG G3[Golgi]  (Golgi)

6121. KLMA 50032 OG M1 M8 GLNG Golgi N linked glycosylation II sec Mnn1p Mnn2p Mnn5p complex (KLMA_50032_GLNG_Golgi_N_linked_glycosylation_II_sec_Mnn1p_Mnn2p_Mnn5p_complex)
   2 GDP-alpha-D-mannose[Golgi] + KLMA 50032 OG M1 M8 GNG G3[Golgi] -> 2 GDP[Golgi] + KLMA 50032 OG M1 M8 GNG G4[Golgi]  (Golgi)

6122. KLMA 50032 OG M1 M8 GNG G4 GLOG Golgi O linked manosylation I sec Kre2p ktr1p ktr3p complex (KLMA_50032_GLOG_Golgi_O_linked_manosylation_I_sec_Kre2p_ktr1p_ktr3p_complex)
   3 GDP-alpha-D-mannose[Golgi] + KLMA 50032 OG M1 M8 GNG G4[Golgi] -> 3 GDP[Golgi] + KLMA 50032 OG M1 M8 GNG G4 GOG G1[Golgi]  (Golgi)

6123. KLMA 50032 OG M1 M8 GNG G4 GLOG Golgi O linked manosylation II sec Mnn1p complex (KLMA_50032_GLOG_Golgi_O_linked_manosylation_II_sec_Mnn1p_complex)
   2 GDP-alpha-D-mannose[Golgi] + KLMA 50032 OG M1 M8 GNG G4 GOG G1[Golgi] -> 2 GDP[Golgi] + KLMA 50032 OG M1 M8 GNG G4 GOG G2[Golgi]  (Golgi)

6124. KLMA_50032_OG_M1_M8_GNG_G4_GOG_G2 Mature (KLMA_50032_Mature)
   KLMA 50032 OG M1 M8 GNG G4 GOG G2[Golgi] -> KLMA 50032 OG M1 M8 GNG G4 GOG G2 mature[Golgi]  (Golgi)

6125. KLMA_50040_ERAD2B
   KLMA_50040_misf -> KLMA_50040_misf_G1  (endoplasmic reticulum)

6126. KLMA_50040_ER no real function3 (KLMA_50040_ERAD3B)
   KLMA_50040_misf_G1 -> KLMA_50040_misf_G2  (endoplasmic reticulum)

6127. KLMA_50040_ER no real function4 (KLMA_50040_ERAD4B)
   KLMA_50040_misf_G2 -> KLMA_50040_misf_G3  (endoplasmic reticulum)

6128. KLMA 50040 GPImisfoldII (KLMA_50040_ERAD5B)
   KLMA_50040_misf_G3 -> KLMA_50040_misf_G4  (endoplasmic reticulum)

6129. KLMA_50040_Survaliancecplx formation of misfoled protein_Yos9p_Hrd3p_Hrd1p_Usa1p_Der1p (KLMA_50040_ERADL_sec_Cue1p_Ubc6p_Ubc7p_Yos9p_Hrd1p_Hrd3p_Der1p_Usa1p_complex)
   KLMA_50040_misf_G4 -> KLMA_50040_misf_G5  (endoplasmic reticulum)

6130. KLMA 50040 ERAD sec Dsk2p Rad23p Uba1p complex (KLMA_50040_ERAD7C_sec_Dsk2p_Rad23p_Uba1p_complex)
   KLMA 50040 misf G6 -> KLMA 50040 misfolding  (cytoplasm)

6131. KLMA_50040_degradation_misfolding_c
   KLMA 50040 misfolding -> KLMA 50040 subunit  (cytoplasm)

6132. r_KLMA_50040_subunit_degradation
   755 ATP + 755 H2O + KLMA 50040 subunit -> 755 H+ + 755 ADP + 755 phosphate + 46 L-glycine + 56 L-serine + 18 L-glutamate + 13 L-glutamine + 24 L-aspartate + 36 L-alanine + 29 L-asparagine + 17 L-arginine + 34 L-threonine + 21 L-cysteine + 8 L-tryptophan + 20 L-methionine + 55 L-leucine + 46 L-valine + 49 L-isoleucine + 24 L-lysine + 21 L-proline + 7 L-histidine + 39 L-phenylalanine + 19 L-tyrosine  (cytoplasm)

6133. KLMA_50040_cycle_accumulation
   KLMA_50040_misf -> KLMA_50040_misf2  (endoplasmic reticulum)

6134. KLMA_50040 Mature (KLMA_50040_Mature)
   KLMA_50040[Golgi] -> KLMA 50040 mature[Golgi]  (Golgi)

6135. KLMA_50049_ERAD2B
   KLMA_50049_misf -> KLMA_50049_misf_G1  (endoplasmic reticulum)

6136. KLMA_50049_ER no real function3 (KLMA_50049_ERAD3B)
   KLMA_50049_misf_G1 -> KLMA_50049_misf_G2  (endoplasmic reticulum)

6137. KLMA_50049_ER no real function4 (KLMA_50049_ERAD4B)
   KLMA_50049_misf_G2 -> KLMA_50049_misf_G3  (endoplasmic reticulum)

6138. KLMA 50049 GPImisfoldII (KLMA_50049_ERAD5B)
   KLMA_50049_misf_G3 -> KLMA_50049_misf_G4  (endoplasmic reticulum)

6139. KLMA_50049_Survaliancecplx formation of misfoled protein_Yos9p_Hrd3p_Hrd1p_Usa1p_Der1p (KLMA_50049_ERADL_sec_Cue1p_Ubc6p_Ubc7p_Yos9p_Hrd1p_Hrd3p_Der1p_Usa1p_complex)
   KLMA_50049_misf_G4 -> KLMA_50049_misf_G5  (endoplasmic reticulum)

6140. KLMA 50049 ERAD sec Dsk2p Rad23p Uba1p complex (KLMA_50049_ERAD7C_sec_Dsk2p_Rad23p_Uba1p_complex)
   KLMA 50049 misf G6 -> KLMA 50049 misfolding  (cytoplasm)

6141. KLMA_50049_degradation_misfolding_c
   KLMA 50049 misfolding -> KLMA 50049 subunit  (cytoplasm)

6142. r_KLMA_50049_subunit_degradation
   777 ATP + 777 H2O + KLMA 50049 subunit -> 777 H+ + 777 ADP + 777 phosphate + 44 L-glycine + 54 L-serine + 21 L-glutamate + 19 L-glutamine + 19 L-aspartate + 39 L-alanine + 38 L-asparagine + 20 L-arginine + 29 L-threonine + 11 L-cysteine + 14 L-tryptophan + 19 L-methionine + 55 L-leucine + 37 L-valine + 53 L-isoleucine + 25 L-lysine + 25 L-proline + 5 L-histidine + 43 L-phenylalanine + 29 L-tyrosine  (cytoplasm)

6143. KLMA_50049_cycle_accumulation
   KLMA_50049_misf -> KLMA_50049_misf2  (endoplasmic reticulum)

6144. KLMA_50049 Mature (KLMA_50049_Mature)
   KLMA_50049[Golgi] -> KLMA 50049 mature[Golgi]  (Golgi)

6145. KLMA_50050 folding into m (KLMA_50050_folding_m)
   KLMA 50050 peptide -> KLMA 50050 folding  (mitochondrion)

6146. KLMA_50050 Misfolding (KLMA_50050_misfold_m)
   KLMA 50050 folding -> KLMA 50050 misfolding  (mitochondrion)

6147. KLMA_50050 Misfolding (KLMA_50050_degradation_misfolding_m)
   KLMA 50050 misfolding -> KLMA 50050 subunit  (mitochondrion)

6148. KLMA_50065_ERAD2B
   KLMA_50065_misf -> KLMA_50065_misf_G1  (endoplasmic reticulum)

6149. KLMA_50065_ER no real function3 (KLMA_50065_ERAD3B)
   KLMA_50065_misf_G1 -> KLMA_50065_misf_G2  (endoplasmic reticulum)

6150. KLMA_50065_ER no real function4 (KLMA_50065_ERAD4B)
   KLMA_50065_misf_G2 -> KLMA_50065_misf_G3  (endoplasmic reticulum)

6151. KLMA 50065 GPImisfoldII (KLMA_50065_ERAD5B)
   KLMA_50065_misf_G3 -> KLMA_50065_misf_G4  (endoplasmic reticulum)

6152. KLMA_50065_Survaliancecplx formation of misfoled protein_Yos9p_Hrd3p_Hrd1p_Usa1p_Der1p (KLMA_50065_ERADL_sec_Cue1p_Ubc6p_Ubc7p_Yos9p_Hrd1p_Hrd3p_Der1p_Usa1p_complex)
   KLMA_50065_misf_G4 -> KLMA_50065_misf_G5  (endoplasmic reticulum)

6153. KLMA 50065 ERAD sec Dsk2p Rad23p Uba1p complex (KLMA_50065_ERAD7C_sec_Dsk2p_Rad23p_Uba1p_complex)
   KLMA 50065 misf G6 -> KLMA 50065 misfolding  (cytoplasm)

6154. KLMA_50065_degradation_misfolding_c
   KLMA 50065 misfolding -> KLMA 50065 subunit  (cytoplasm)

6155. r_KLMA_50065_subunit_degradation
   484 ATP + 484 H2O + KLMA 50065 subunit -> 484 H+ + 484 ADP + 484 phosphate + 24 L-glycine + 36 L-serine + 12 L-glutamate + 11 L-glutamine + 13 L-aspartate + 12 L-alanine + 11 L-asparagine + 10 L-arginine + 19 L-threonine + 5 L-cysteine + 6 L-tryptophan + 9 L-methionine + 55 L-leucine + 25 L-valine + 38 L-isoleucine + 13 L-lysine + 19 L-proline + 9 L-histidine + 27 L-phenylalanine + 20 L-tyrosine  (cytoplasm)

6156. KLMA_50065_cycle_accumulation
   KLMA_50065_misf -> KLMA_50065_misf2  (endoplasmic reticulum)

6157. KLMA_50065 Mature (KLMA_50065_Mature)
   KLMA_50065[Golgi] -> KLMA 50065 mature[Golgi]  (Golgi)

6158. KLMA 50071 M9 ERAD2B (KLMA_50071_ERAD2B)
   KLMA_50071_M9_misf -> KLMA_50071_M9_misf_G1  (endoplasmic reticulum)

6159. KLMA 50071 M9 GPImisfoldII (KLMA_50071_ERAD5B)
   KLMA_50071_M9_misf_G3 -> KLMA_50071_M9_misf_G4  (endoplasmic reticulum)

6160. KLMA 50071 M9 sec Cue1p Ubc6p Ubc7p Hrd1p Hrd3p Der1p complex (KLMA_50071_ERADM_sec_Cue1p_Ubc6p_Ubc7p_Hrd1p_Hrd3p_Der1p_complex)
   KLMA_50071_M9_misf_G4 -> KLMA_50071_M9_misf_G5  (endoplasmic reticulum)

6161. KLMA 50071 M9 ERADM2 sec Cue1p Ubc6p Ubc7p Doa10p complex (KLMA_50071_ERADM2_sec_Cue1p_Ubc6p_Ubc7p_Doa10p_complex)
   KLMA_50071_M9_misf_G4 -> KLMA_50071_M9_misf_G5  (endoplasmic reticulum)

6162. KLMA_50071_degradation_misfolding_c
   KLMA 50071 misfolding -> KLMA 50071 subunit  (cytoplasm)